Methylacidiphylum fumariolicum Pic - GEMv1.0.2 (asaldivar93/teaching_m_models): Glycolysis / Gluconeogenesis
Organism: an organism or community that the file does not name
16 reactions and 16 genes.
The model file names no subsystems; reactions are grouped by the subsystem or pathway that their identifiers have in BiGG, VMH, KEGG or MetaCyc, so a group may be only a fragment of its pathway.

- 2-phospho-D-glycerate <-> 3-phospho-D-glycerate in the cytosol. Phosphoglycerate mutase (EC 5.4.2.12), encoded by gpmA [KZZ20_RS09960].
- ATP + 3-phospho-D-glycerate <-> ADP + 3-phospho-D-glyceroyl phosphate in the cytosol. Phosphoglycerate kinase (EC 2.7.2.3), no gene assigned.
- alpha-D-glucopyranose 1-phosphate <-> D-glucopyranose 6-phosphate in the cytosol. Phosphoglucomutase (EC 5.4.2.2), encoded by KZZ20_RS04575.
- D-glucopyranose 6-phosphate <-> beta-D-fructofuranose 6-phosphate in the cytosol. Glucose-6-phosphate isomerase (EC 5.3.1.9), encoded by pgi [KZZ20_RS02105].
- ATP + beta-D-fructofuranose 6-phosphate -> ADP + beta-D-fructose 1,6-bisphosphate + H+ in the cytosol. Phosphofructokinase (EC 2.7.1.11), encoded by KZZ20_RS04490.
- beta-D-fructose 1,6-bisphosphate + H2O -> beta-D-fructofuranose 6-phosphate + phosphate in the cytosol. Fructose-bisphosphatase (EC 3.1.3.11), encoded by glpX [KZZ20_RS09310] or KZZ20_RS10035.
- alpha-D-glucopyranose + ATP -> ADP + D-glucopyranose 6-phosphate + H+ in the cytosol. Glucokinase/hexokinase (glc-A) (EC 2.7.1.1, 2.7.1.2), encoded by glk [KZZ20_RS04135].
- D-glyceraldehyde 3-phosphate <-> glycerone phosphate in the cytosol. Triose-phosphate isomerase (EC 5.3.1.1), no gene assigned.
- glycerone phosphate + D-glyceraldehyde 3-phosphate -> beta-D-fructose 1,6-bisphosphate in the cytosol. Fructose-bisphosphate aldolase (EC 4.1.2.13), encoded by KZZ20_RS01160.
- 2-phospho-D-glycerate <-> phosphoenolpyruvate + H2O in the cytosol. Enolase (EC 4.2.1.11), encoded by eno [KZZ20_RS01265].
- ATP + pyruvate + H2O <-> AMP + phosphoenolpyruvate + 2 H+ + phosphate in the cytosol. Phosphoenolpyruvate synthase (EC 2.7.9.2), encoded by ppsA [KZZ20_RS10315] or ppsA [KZZ20_RS05245].
- ADP + phosphoenolpyruvate + H+ -> ATP + pyruvate in the cytosol. Pyruvate kinase (EC 2.7.1.40), encoded by KZZ20_RS00045 or pyk [KZZ20_RS07970].
- NADH + H+ + pyruvate -> (S)-lactate + NAD+ in the cytosol. L-lactate dehydrogenase (EC 1.1.1.27), encoded by mdh [KZZ20_RS09365].
- coenzyme A + 2 an oxidized ferredoxin [iron-sulfur] cluster + pyruvate -> acetyl-CoA + CO2 + H+ + 2 a reduced ferredoxin [iron-sulfur] cluster in the cytosol. Pyruvate-ferredoxin oxidoreductase (EC 1.2.7.1), encoded by KZZ20_RS09715.
- ATP + alpha-D-glucopyranose 1-phosphate + H+ -> ADPglucose + diphosphate in the cytosol. Glucose-1-phosphate adenylyltransferase (EC 2.7.7.27), encoded by KZZ20_RS00675.
- ADPglucose -> ADP + Glycogen + H+ in the cytosol. Glycogen synthase (ADPGlc) (EC 2.4.1.21), encoded by KZZ20_RS04945.

Genes: mdh, KZZ20_RS04490, gpmA, KZZ20_RS04575, glk, KZZ20_RS01160, ppsA, pgi, eno, glpX, KZZ20_RS10035, KZZ20_RS00045, pyk, KZZ20_RS09715, KZZ20_RS00675, KZZ20_RS04945